Taurine and hypotaurine metabolism in Verrucosispora maris (strain AB-18-032)
Subsystem of Path2Models BMID000000140965, a genome-scale metabolic model of Verrucosispora maris (strain AB-18-032). It holds 6 reactions and 16 genes.
The model assigns no subsystems; reactions are grouped by the KEGG pathway of their KEGG reaction, so a group may be only a fragment of its pathway. Arrows are two-way because the pipeline did not curate directions.

1. L-Alanine:NAD+ oxidoreductase (deaminating), EC 1.4.1.1
   H2O + L-alanine zwitterion + NAD(+) ⇌ H(+) + NADH(2-) + NH4(+) + pyruvate  (intracellular)
   Genes: VAB18032_15430 or MetaCyc_GI1P_2202_MONOMER

2. L-glutamate:NAD+ oxidoreductase (deaminating), EC 1.4.1.2, 1.4.1.3, 1.4.1.4
   H2O + NAD(+) + L-glutamate ⇌ H(+) + NADH(2-) + NH4(+) + 2-oxoglutarate  (intracellular)
   Genes: VAB18032_29386 or VAB18032_22235 or VAB18032_17010 or VAB18032_26551 or VAB18032_26556 or MetaCyc_GI1P_4965_MONOMER

3. Taurine, 2-oxoglutarate:O2 oxidoreductase (sulfite-forming), EC 1.14.11.17
   CO(2) + ammonioacetaldehyde + succinate(2-) + HSO(3)(-) ⇌ 2-oxoglutarate + taurine + dioxygen  (intracellular)
   Genes: VAB18032_16330 or MetaCyc_GI1P_2377_MONOMER

4. L-Cysteine:oxygen oxidoreductase, EC 1.13.11.20
   H(+) + 3-sulfino-L-alanine ⇌ dioxygen + L-cysteine zwitterion  (intracellular)
   Genes: MetaCyc_GI1P_3733_MONOMER

5. acetyl-CoA:phosphate acetyltransferase, EC 2.3.1.8
   CoA + acetyl phosphate(2-) ⇌ acetyl-CoA(4-) + phosphate  (intracellular)
   Genes: VAB18032_29971 or MetaCyc_GI1P_4211_MONOMER or MetaCyc_GI1P_5083_MONOMER

6. ATP:acetate phosphotransferase, EC 2.7.2.1, 2.7.2.15
   acetyl phosphate(2-) + ADP ⇌ acetate + ATP  (intracellular)
   Genes: VAB18032_29976 or MetaCyc_GI1P_5084_MONOMER